# Metabolic pathways - Fusarium keratoplasticum (part 7 of 11)
KEGG pathway fkr01100
Organism: Fusarium keratoplasticum (Eukaryotes > Fungi > Ascomycetes > Sordariomycetes)
Projected from a reference pathway through KEGG orthologs, so not all of it need apply to this organism.

Further reactions:
  Acetoacetyl-CoA <=> (S)-3-Hydroxybutanoyl-CoA. (S)-3-Hydroxybutanoyl-CoA + NADP+ <=> Acetoacetyl-CoA + NADPH + H+ (R01976, EC 1.1.1.157). Catalysed by 3-hydroxybutyryl-CoA dehydrogenase: NCS57_01136500.
  Episterol <=> 5,7,24(28)-Ergostatrienol. Episterol + 2 Ferrocytochrome b5 + Oxygen + 2 H+ <=> 5,7,24(28)-Ergostatrienol + 2 Ferricytochrome b5 + 2 H2O (R07505). Catalysed by Delta7-sterol 5-desaturase: NCS57_00889300, NCS57_01005700.
  Carnosine <=> beta-Alanyl-N(pi)-methyl-L-histidine. S-Adenosyl-L-methionine + Carnosine <=> S-Adenosyl-L-homocysteine + beta-Alanyl-N(pi)-methyl-L-histidine (R02144, EC 2.1.1.22). Catalysed by carnosine N-methyltransferase: NCS57_01251200.
  3-Oxopropanoate <=> beta-Alanine. beta-Alanine + 2-Oxoglutarate <=> 3-Oxopropanoate + L-Glutamate (R00908, EC 2.6.1.19). Catalysed by 4-aminobutyrate aminotransferase / (S)-3-amino-2-methylpropionate transaminase: NCS57_00616600, NCS57_00952900, NCS57_01029100.
  Methylmalonate <=> (R)-Methylmalonyl-CoA. Methylmalonate + CoA + ATP <=> (R)-Methylmalonyl-CoA + AMP + Diphosphate (R03383, EC 6.2.1.-). Catalysed by malonyl-CoA/methylmalonyl-CoA synthetase: NCS57_00160200.
  Propanoyl-CoA <=> 2-Methylacetoacetyl-CoA. Propanoyl-CoA + Acetyl-CoA <=> CoA + 2-Methylacetoacetyl-CoA (R00927, EC 2.3.1.16). Catalysed by acetyl-CoA acyltransferase 1: NCS57_00218000, NCS57_00290400, NCS57_00367900, NCS57_00789100, NCS57_00841200.
  Propanoyl-CoA <=> Enzyme N6-(S-propyldihydrolipoyl)lysine. Propanoyl-CoA + Enzyme N6-(dihydrolipoyl)lysine <=> CoA + Enzyme N6-(S-propyldihydrolipoyl)lysine (R10998, EC 2.3.1.168). Catalysed by 2-oxoisovalerate dehydrogenase E2 component (dihydrolipoyl transacylase): NCS57_00081700, NCS57_00983600.
  L-Glutamate <=> L-Glutamine. L-Glutamine + H2O <=> L-Glutamate + Ammonia (R00256, EC 6.3.5.5). Catalysed by carbamoyl-phosphate synthase large subunit: NCS57_00062100; carbamoyl-phosphate synthase small subunit: NCS57_00267000; carbamoyl-phosphate synthase / aspartate carbamoyltransferase: NCS57_00277200.
  2-Oxoglutaramate <=> 2-Oxoglutarate. 2-Oxoglutaramate + H2O <=> 2-Oxoglutarate + Ammonia (R00269, EC 3.5.1.3). Catalysed by omega-amidase: NCS57_00201100, NCS57_00722800.
  2-Oxoglutarate <=> L-Glutamate. 2 L-Glutamate + NAD+ <=> L-Glutamine + 2-Oxoglutarate + NADH + H+ (R00093, EC 1.4.1.14). Catalysed by glutamate synthase (NADH): NCS57_00038200.
  L-Glutamate <=> (S)-1-Pyrroline-5-carboxylate. (S)-1-Pyrroline-5-carboxylate + NAD+ + 2 H2O <=> L-Glutamate + NADH + H+ (R00707, EC 1.2.1.88). Catalysed by 1-pyrroline-5-carboxylate dehydrogenase: NCS57_00069500, NCS57_00174800, NCS57_00354600, NCS57_00993400, NCS57_01254000, NCS57_01319900, NCS57_01431400, NCS57_01465000.
  2-Oxoglutarate <=> L-Glutamate. L-Glutamate + NAD+ + H2O <=> 2-Oxoglutarate + Ammonia + NADH + H+ (R00243, EC 1.4.1.2). Catalysed by glutamate dehydrogenase: NCS57_00875100.
  Glycine + 2-Oxoglutarate <=> Glyoxylate + L-Glutamate. Glycine + H2O + Oxygen <=> Glyoxylate + Ammonia + Hydrogen peroxide (R00366, EC 1.4.3.3). Catalysed by D-amino-acid oxidase: NCS57_00004400, NCS57_00226900, NCS57_00343100, NCS57_00352000, NCS57_00461200, NCS57_00505900, NCS57_00506000, NCS57_00517400, NCS57_00536800, NCS57_01162900, NCS57_01468000.
  Glyoxylate <=> (4R)-4-Hydroxy-2-oxoglutarate. (4R)-4-Hydroxy-2-oxoglutarate <=> Pyruvate + Glyoxylate (R00471, EC 4.1.3.16). Catalysed by 4-hydroxy-2-oxoglutarate aldolase: NCS57_00132300, NCS57_00220400, NCS57_00292100, NCS57_00772600, NCS57_01267600, NCS57_01320100, NCS57_01470900.
  (4R)-4-Hydroxy-2-oxoglutarate <=> L-erythro-4-Hydroxyglutamate. L-erythro-4-Hydroxyglutamate + 2-Oxoglutarate <=> (4R)-4-Hydroxy-2-oxoglutarate + L-Glutamate (R05052, EC 2.6.1.1). Catalysed by aspartate aminotransferase, cytoplasmic: NCS57_00253300, NCS57_00984200, NCS57_01338200; aspartate aminotransferase, mitochondrial: NCS57_00709300.
  L-erythro-4-Hydroxyglutamate <=> L-1-Pyrroline-3-hydroxy-5-carboxylate. L-1-Pyrroline-3-hydroxy-5-carboxylate + NAD+ + 2 H2O <=> L-erythro-4-Hydroxyglutamate + NADH + H+ (R04444, EC 1.2.1.88). Catalysed by 1-pyrroline-5-carboxylate dehydrogenase: NCS57_00069500, NCS57_00174800, NCS57_00354600, NCS57_00993400, NCS57_01254000, NCS57_01319900, NCS57_01431400, NCS57_01465000.
  L-erythro-4-Hydroxyglutamate <=> L-1-Pyrroline-3-hydroxy-5-carboxylate. L-1-Pyrroline-3-hydroxy-5-carboxylate + NADP+ + 2 H2O <=> L-erythro-4-Hydroxyglutamate + NADPH + H+ (R04445, EC 1.2.1.88). Catalysed by 1-pyrroline-5-carboxylate dehydrogenase: NCS57_00069500, NCS57_00174800, NCS57_00354600, NCS57_00993400, NCS57_01254000, NCS57_01319900, NCS57_01431400, NCS57_01465000.
  L-erythro-4-Hydroxyglutamate <=> L-4-Hydroxyglutamate semialdehyde. L-erythro-4-Hydroxyglutamate + NADH + H+ <=> L-4-Hydroxyglutamate semialdehyde + NAD+ + H2O (R05051, EC 1.2.1.88). Catalysed by 1-pyrroline-5-carboxylate dehydrogenase: NCS57_00069500, NCS57_00174800, NCS57_00354600, NCS57_00993400, NCS57_01254000, NCS57_01319900, NCS57_01431400, NCS57_01465000.
  L-Serine + Glyoxylate <=> Glycine + Hydroxypyruvate. L-Serine + Pyruvate <=> Hydroxypyruvate + L-Alanine (R00585, EC 2.6.1.51). Catalysed by alanine-glyoxylate transaminase / serine-glyoxylate transaminase / serine-pyruvate transaminase: NCS57_00690800.
  Pyridoxine <=> Pyridoxine phosphate. ATP + Pyridoxine <=> ADP + Pyridoxine phosphate (R01909, EC 2.7.1.35). Catalysed by pyridoxine kinase: NCS57_00078000.
  Glycine <=> L-Threonine. L-Threonine <=> Glycine + Acetaldehyde (R00751, EC 4.1.2.48). Catalysed by threonine aldolase: NCS57_00343000, NCS57_00806700, NCS57_00812500, NCS57_01020900.
  alpha-Aminopropiononitrile <=> Alanine. alpha-Aminopropiononitrile + 2 H2O <=> Alanine + Ammonia (R03542, EC 3.5.5.1). Catalysed by nitrilase: NCS57_00001000, NCS57_00013500, NCS57_00457000, NCS57_00704200, NCS57_00763700, NCS57_00793700, NCS57_00963200, NCS57_01290500.
  gamma-Amino-gamma-cyanobutanoate <=> Glutamate. gamma-Amino-gamma-cyanobutanoate + 2 H2O <=> Glutamate + Ammonia (R01887, EC 3.5.5.1). Catalysed by nitrilase: NCS57_00001000, NCS57_00013500, NCS57_00457000, NCS57_00704200, NCS57_00763700, NCS57_00793700, NCS57_00963200, NCS57_01290500.
  Pyruvate <=> (S)-Lactate. (S)-Lactate + 2 Ferricytochrome c <=> Pyruvate + 2 Ferrocytochrome c + 2 H+ (R00196, EC 1.1.2.3). Catalysed by L-lactate dehydrogenase (cytochrome): NCS57_00360700, NCS57_00361600, NCS57_00812900, NCS57_00918100, NCS57_01006000, NCS57_01237200, NCS57_01316900, NCS57_01471000.
  (S)-Lactate <=> Acetate. (S)-Lactate + Oxygen <=> Acetate + CO2 + H2O (R00319, EC 1.13.12.4). Catalysed by lactate 2-monooxygenase: NCS57_00329800, NCS57_00672600, NCS57_00969100.
  Acetate <=> Acetyl-CoA. Acetyl-CoA + H2O <=> CoA + Acetate (R00227, EC 3.1.2.1). Catalysed by acetyl-CoA hydrolase: NCS57_00366100.
  Acetaldehyde <=> Acetate. Acetaldehyde + NAD+ + H2O <=> Acetate + NADH + H+ (R00710, EC 1.2.1.3). Catalysed by aldehyde dehydrogenase (NAD+): NCS57_00129000, NCS57_00164600, NCS57_00360000, NCS57_00517000, NCS57_00517700, NCS57_00669600, NCS57_00758600, NCS57_00793400, NCS57_00806100, NCS57_00829700, NCS57_00848600, NCS57_00907400, NCS57_01068000, NCS57_01223600, NCS57_01254900, NCS57_01430900, NCS57_01467000, NCS57_01488100.
  (R)-Lactate <=> Methylglyoxal. (R)-Lactate <=> Methylglyoxal + H2O (R09796, EC 4.2.1.130). Catalysed by D-lactate dehydratase: NCS57_00967000.
  Pyruvate <=> (R)-Lactate. (R)-Lactate + 2 Ferricytochrome c <=> Pyruvate + 2 Ferrocytochrome c + 2 H+ (R00197, EC 1.1.2.4). Catalysed by D-lactate dehydrogenase (cytochrome): NCS57_00147300, NCS57_00414100, NCS57_01099900, NCS57_01325100.
  Acetyl phosphate <=> Acetate. Acetyl phosphate + H2O <=> Acetate + Orthophosphate (R00317, EC 3.6.1.7). Catalysed by acylphosphatase: NCS57_00104300.
  Pyruvate <=> Acetyl-CoA. Pyruvate + CoA + NAD+ <=> Acetyl-CoA + CO2 + NADH + H+ (R00209, EC 1.2.1.104). Catalysed by pyruvate dehydrogenase E1 component subunit alpha: NCS57_01039500; pyruvate dehydrogenase E1 component subunit beta: NCS57_00451700; dihydrolipoyl dehydrogenase: NCS57_00549800; pyruvate dehydrogenase E2 component (dihydrolipoyllysine-residue acetyltransferase): NCS57_00850500.
  Pyruvate <=> (S)-Lactate. (S)-Lactate + NAD+ <=> Pyruvate + NADH + H+ (R00703, EC 1.1.1.27). Catalysed by L-lactate dehydrogenase: NCS57_00531200, NCS57_01297600.
  Pyruvate <=> (R)-Lactate. (R)-Lactate + NAD+ <=> Pyruvate + NADH + H+ (R00704, EC 1.1.1.28). Catalysed by D-lactate dehydrogenase: NCS57_00222700.
  Pyruvate <=> L-Cysteine. L-Cysteine + H2O <=> Hydrogen sulfide + Pyruvate + Ammonia (R00782, EC 4.4.1.1, 4.4.1.13). Catalysed by cystathionine gamma-lyase: NCS57_00066000; cysteine-S-conjugate beta-lyase: NCS57_01243000.
  L-Cystine <=> Thiocysteine. L-Cystine + H2O <=> Pyruvate + Ammonia + Thiocysteine (R02408, EC 4.4.1.1, 4.4.1.13). Catalysed by cystathionine gamma-lyase: NCS57_00066000; cysteine-S-conjugate beta-lyase: NCS57_01243000.
  L-Cysteate <=> 3-Sulfopyruvate. L-Cysteate + 2-Oxoglutarate <=> 3-Sulfopyruvate + L-Glutamate (R02433, EC 2.6.1.1). Catalysed by aspartate aminotransferase, cytoplasmic: NCS57_00253300, NCS57_00984200, NCS57_01338200; aspartate aminotransferase, mitochondrial: NCS57_00709300.
  Pyruvate <=> Mercaptopyruvate. Mercaptopyruvate + Thioredoxin <=> Hydrogen sulfide + Pyruvate + Thioredoxin disulfide (R03105, EC 2.8.1.2). Catalysed by thiosulfate/3-mercaptopyruvate sulfurtransferase: NCS57_00032900.
  3-Sulfinylpyruvate <=> 3-Sulfino-L-alanine. 3-Sulfino-L-alanine + 2-Oxoglutarate <=> 3-Sulfinylpyruvate + L-Glutamate (R02619, EC 2.6.1.1). Catalysed by aspartate aminotransferase, cytoplasmic: NCS57_00253300, NCS57_00984200, NCS57_01338200; aspartate aminotransferase, mitochondrial: NCS57_00709300.
  3-Sulfino-L-alanine <=> L-Cysteine. L-Cysteine + Oxygen <=> 3-Sulfino-L-alanine (R00893, EC 1.13.11.20). Catalysed by cysteine dioxygenase: NCS57_00263200.
  L-Cysteine + [Enzyme]-cysteine <=> [Enzyme]-S-sulfanylcysteine. [Enzyme]-cysteine + L-Cysteine <=> [Enzyme]-S-sulfanylcysteine + L-Alanine (R07460, EC 2.8.1.7). Catalysed by cysteine desulfurase: NCS57_00724900.
  3-Sulfino-L-alanine <=> Hypotaurine. 3-Sulfino-L-alanine <=> Hypotaurine + CO2 (R02466, EC 4.1.1.15). Catalysed by glutamate decarboxylase: NCS57_00024300, NCS57_00585200.
  Taurine <=> L-Cysteate. L-Cysteate <=> Taurine + CO2 (R01682, EC 4.1.1.15). Catalysed by glutamate decarboxylase: NCS57_00024300, NCS57_00585200.
  Hypotaurine <=> Taurine. Hypotaurine + NADPH + H+ + Oxygen <=> Taurine + NADP+ + H2O (R12959, EC 1.8.1.-). Catalysed by dimethylaniline monooxygenase (N-oxide forming) / hypotaurine monooxygenase: NCS57_00358200, NCS57_00523900, NCS57_00559800, NCS57_00810100, NCS57_01142800, NCS57_01288800.
  Pyruvate <=> (R)-Lactate. Pyruvate + (R)-2-Hydroxyglutarate <=> (R)-Lactate + 2-Oxoglutarate (R11593, EC 1.1.99.40). Catalysed by (R)-2-hydroxyglutarate---pyruvate transhydrogenase: NCS57_00622200.
  Mercaptopyruvate <=> L-Cysteine. L-Cysteine + 2-Oxoglutarate <=> Mercaptopyruvate + Glutamate (R00896, EC 2.6.1.1). Catalysed by aspartate aminotransferase, cytoplasmic: NCS57_00253300, NCS57_00984200, NCS57_01338200; aspartate aminotransferase, mitochondrial: NCS57_00709300.
  Phosphoenolpyruvate <=> Pyruvate. Nucleoside triphosphate + Pyruvate <=> NDP + Phosphoenolpyruvate (R02320, EC 2.7.1.40). Catalysed by pyruvate kinase: NCS57_01105300.
  Glyoxylate <=> Glycolate. Glycolate + NAD+ <=> Glyoxylate + NADH + H+ (R00717, EC 1.1.1.26). Catalysed by glyoxylate reductase: NCS57_00772000, NCS57_01022100, NCS57_01457800.
  2-Oxoglutarate <=> Succinyl-CoA. 2-Oxoglutarate + CoA + NAD+ <=> Succinyl-CoA + CO2 + NADH + H+ (R08549, EC 1.2.1.105). Catalysed by 2-oxoglutarate dehydrogenase E1 component: NCS57_00683500, NCS57_01050700; dihydrolipoyl dehydrogenase: NCS57_00549800; 2-oxoglutarate dehydrogenase E2 component (dihydrolipoamide succinyltransferase): NCS57_00547500, NCS57_00683400.
  trans,trans-Farnesyl diphosphate <=> Squalene. 2 trans,trans-Farnesyl diphosphate + NADPH + H+ <=> Squalene + 2 Diphosphate + NADP+ (R06223, EC 2.5.1.21). Catalysed by farnesyl-diphosphate farnesyltransferase: NCS57_00163400.
  Lanosterol <=> 4,4-Dimethyl-5alpha-cholesta-8,14,24-trien-3beta-ol. Lanosterol + 6 Reduced ferredoxin + 6 H+ + 3 Oxygen <=> 4,4-Dimethyl-5alpha-cholesta-8,14,24-trien-3beta-ol + Formate + 6 Oxidized ferredoxin + 4 H2O (R12323, EC 1.14.15.36). Catalysed by sterol 14alpha-demethylase: NCS57_00083700.
  Zymosterol <=> 5alpha-Cholesta-7,24-dien-3beta-ol (R04804, EC 5.3.3.5). Catalysed by cholestenol Delta-isomerase: NCS57_00685700, NCS57_01036100.
  5'-Methylthioadenosine <=> 5'-S-Methyl-5'-thioinosine. 5'-Methylthioadenosine + H2O <=> 5'-S-Methyl-5'-thioinosine + Ammonia (R09660, EC 3.5.4.31). Catalysed by 5-methylthioadenosine/S-adenosylhomocysteine deaminase: NCS57_01463900.
  Succinate semialdehyde <=> 2,4-Dihydroxyhept-2-enedioate. Succinate semialdehyde + Pyruvate <=> 2,4-Dihydroxyhept-2-enedioate (R01647, EC 4.1.2.52). Catalysed by 4-hydroxy-2-oxoheptanedioate aldolase: NCS57_00061700, NCS57_00796900, NCS57_00984300, NCS57_01068300, NCS57_01222400, NCS57_01226500.
  2-Methylpropanoyl-CoA <=> 2-Methylprop-2-enoyl-CoA. 2-Methylpropanoyl-CoA + Acceptor <=> 2-Methylprop-2-enoyl-CoA + Reduced acceptor (R02661, EC 1.3.8.5, 1.3.8.7). Catalysed by acyl-CoA dehydrogenase: NCS57_00683800, NCS57_01096100, NCS57_01152000; short-chain 2-methylacyl-CoA dehydrogenase: NCS57_00226200.
  2-Methylprop-2-enoyl-CoA <=> (S)-3-Hydroxyisobutyryl-CoA. 2-Methylprop-2-enoyl-CoA + H2O <=> (S)-3-Hydroxyisobutyryl-CoA (R04224, EC 4.2.1.17). Catalysed by enoyl-CoA hydratase: NCS57_00485300, NCS57_00621700, NCS57_01415900.
  (S)-3-Hydroxyisobutyryl-CoA <=> (S)-3-Hydroxyisobutyrate. (S)-3-Hydroxyisobutyryl-CoA + H2O <=> CoA + (S)-3-Hydroxyisobutyrate (R05064, EC 3.1.2.4). Catalysed by 3-hydroxyisobutyryl-CoA hydrolase: NCS57_01141100.
  (S)-3-Hydroxyisobutyrate <=> (S)-Methylmalonate semialdehyde. (S)-3-Hydroxyisobutyrate + NAD+ <=> (S)-Methylmalonate semialdehyde + NADH + H+ (R05066, EC 1.1.1.31). Catalysed by 3-hydroxyisobutyrate dehydrogenase: NCS57_01390800; 3-hydroxyisobutyrate/3-hydroxypropionate dehydrogenase: NCS57_00227500, NCS57_00790000, NCS57_00941000, NCS57_01277400, NCS57_01277900, NCS57_01285100, NCS57_01418500.
  (S)-Methylmalonate semialdehyde <=> Propanoyl-CoA. (S)-Methylmalonate semialdehyde + CoA + NAD+ <=> Propanoyl-CoA + CO2 + NADH + H+ (R00935, EC 1.2.1.27). Catalysed by malonate-semialdehyde dehydrogenase (acetylating) / methylmalonate-semialdehyde dehydrogenase: NCS57_00100000, NCS57_00794500, NCS57_01088600, NCS57_01473600.
  (S)-Methylmalonate semialdehyde <=> Methylmalonate. (S)-Methylmalonate semialdehyde + NAD+ + H2O <=> Methylmalonate + NADH + H+ (R03869, EC 1.2.1.3). Catalysed by aldehyde dehydrogenase (NAD+): NCS57_00129000, NCS57_00164600, NCS57_00360000, NCS57_00517000, NCS57_00517700, NCS57_00669600, NCS57_00758600, NCS57_00793400, NCS57_00806100, NCS57_00829700, NCS57_00848600, NCS57_00907400, NCS57_01068000, NCS57_01223600, NCS57_01254900, NCS57_01430900, NCS57_01467000, NCS57_01488100.
  (S)-Methylmalonate semialdehyde <=> L-3-Aminoisobutanoate. L-3-Aminoisobutanoate + 2-Oxoglutarate <=> (S)-Methylmalonate semialdehyde + L-Glutamate (R04188, EC 2.6.1.22). Catalysed by 4-aminobutyrate aminotransferase / (S)-3-amino-2-methylpropionate transaminase: NCS57_00616600, NCS57_00952900, NCS57_01029100.
  2-Methylpropanoyl-CoA <=> [Dihydrolipoyllysine-residue (2-methylpropanoyl)transferase] S-(2-methylpropanoyl)dihydrolipoyllysine. 2-Methylpropanoyl-CoA + Enzyme N6-(dihydrolipoyl)lysine <=> CoA + [Dihydrolipoyllysine-residue (2-methylpropanoyl)transferase] S-(2-methylpropanoyl)dihydrolipoyllysine (R02662, EC 2.3.1.168). Catalysed by 2-oxoisovalerate dehydrogenase E2 component (dihydrolipoyl transacylase): NCS57_00081700, NCS57_00983600.
  (9Z,12Z,15Z)-Octadecatrienoic acid <=> Phosphatidylcholine. Phosphatidylcholine + H2O <=> 1-Acyl-sn-glycero-3-phosphocholine + (9Z,12Z,15Z)-Octadecatrienoic acid (R07859, EC 3.1.1.4). Catalysed by TAG lipase / steryl ester hydrolase / phospholipase A2 / LPA acyltransferase: NCS57_01101100; cytosolic phospholipase A2: NCS57_01238700, NCS57_01429100.
  Phosphatidylcholine <=> Phosphatidate. Phosphatidylcholine + H2O <=> Phosphatidate + Choline (R01310, EC 3.1.4.4). Catalysed by phospholipase D1/2: NCS57_01237800.
  Phenylpyruvate <=> 2-Hydroxyphenylacetate. Phenylpyruvate + Oxygen <=> 2-Hydroxyphenylacetate + CO2 (R01372, EC 1.13.11.27). Catalysed by 4-hydroxyphenylpyruvate dioxygenase: NCS57_00573900.
  2-Phenylacetamide <=> Phenylacetic acid. 2-Phenylacetamide + H2O <=> Phenylacetic acid + Ammonia (R02540, EC 3.5.1.4). Catalysed by amidase: NCS57_00170000, NCS57_00191400, NCS57_00196800, NCS57_00219500, NCS57_00326900, NCS57_00353400, NCS57_00453600, NCS57_00802700, NCS57_00920900, NCS57_00983300, NCS57_01002600, NCS57_01085300, NCS57_01223200, NCS57_01238000, NCS57_01308700, NCS57_01449300, NCS57_01459300.
  2,5-Dihydroxybenzoate <=> Maleylpyruvate. 2,5-Dihydroxybenzoate + Oxygen <=> Maleylpyruvate (R02656, EC 1.13.11.4). Catalysed by gentisate 1,2-dioxygenase: NCS57_00923400, NCS57_01353100.
  3-Fumarylpyruvate <=> Fumarate + Pyruvate. 3-Fumarylpyruvate + H2O <=> Fumarate + Pyruvate (R01085, EC 3.7.1.5). Catalysed by acylpyruvate hydrolase: NCS57_00587400.
  Phenylacetic acid <=> 2-Hydroxyphenylacetate. Phenylacetic acid + [Reduced NADPH---hemoprotein reductase] + Oxygen <=> 2-Hydroxyphenylacetate + [Oxidized NADPH---hemoprotein reductase] + H2O (R05487, EC 1.14.14.54). Catalysed by phenylacetate 2-hydroxylase: NCS57_01399500, NCS57_01448200.
  L-Phenylalanine <=> 2-Phenylacetamide. L-Phenylalanine + Oxygen <=> 2-Phenylacetamide + CO2 (R00698, EC 1.11.1.21). Catalysed by catalase-peroxidase: NCS57_01347700, NCS57_01369400.
  L-Phenylalanine <=> Phenethylamine. L-Phenylalanine <=> Phenethylamine + CO2 (R00699, EC 4.1.1.28). Catalysed by aromatic-L-amino-acid/L-tryptophan decarboxylase: NCS57_01233500.
  L-Tyrosine + 3,4-Dihydroxy-L-phenylalanine <=> Dopaquinone. 3,4-Dihydroxy-L-phenylalanine + L-Tyrosine + Oxygen <=> Dopaquinone + 3,4-Dihydroxy-L-phenylalanine + H2O (R02078, EC 1.14.18.1). Catalysed by tyrosinase: NCS57_00191000, NCS57_00292200, NCS57_00364100, NCS57_00676300, NCS57_01020500, NCS57_01257400, NCS57_01393600, NCS57_01420700, NCS57_01447700.
  Mandelonitrile <=> Prunasin. Prunasin + H2O <=> Mandelonitrile + D-Glucose (R02558, EC 3.2.1.21). Catalysed by beta-glucosidase: NCS57_00361800, NCS57_00623300, NCS57_00929300, NCS57_01109500, NCS57_01211600, NCS57_01434900; beta-glucosidase: NCS57_00152800, NCS57_00176900, NCS57_00325500, NCS57_00349600, NCS57_00362800, NCS57_00377500, NCS57_00394400, NCS57_00473000, NCS57_00511600, NCS57_00644800, NCS57_00663600, NCS57_00679200, NCS57_00793800, NCS57_00795600, NCS57_00798600, NCS57_00845000, NCS57_00898500, NCS57_00926300, NCS57_00927200, NCS57_00929100, NCS57_01056900, NCS57_01162300, NCS57_01186200, NCS57_01187300, NCS57_01219800, NCS57_01295500, NCS57_01313800, NCS57_01333500, NCS57_01338900, NCS57_01343500, NCS57_01352700, NCS57_01395700, NCS57_01451500.
  Prunasin <=> Amygdalin. Prunasin + D-Glucose <=> Amygdalin + H2O (R02985, EC 3.2.1.21). Catalysed by beta-glucosidase: NCS57_00361800, NCS57_00623300, NCS57_00929300, NCS57_01109500, NCS57_01211600, NCS57_01434900; beta-glucosidase: NCS57_00152800, NCS57_00176900, NCS57_00325500, NCS57_00349600, NCS57_00362800, NCS57_00377500, NCS57_00394400, NCS57_00473000, NCS57_00511600, NCS57_00644800, NCS57_00663600, NCS57_00679200, NCS57_00793800, NCS57_00795600, NCS57_00798600, NCS57_00845000, NCS57_00898500, NCS57_00926300, NCS57_00927200, NCS57_00929100, NCS57_01056900, NCS57_01162300, NCS57_01186200, NCS57_01187300, NCS57_01219800, NCS57_01295500, NCS57_01313800, NCS57_01333500, NCS57_01338900, NCS57_01343500, NCS57_01352700, NCS57_01395700, NCS57_01451500.
  Caffeate <=> Caffeoyl-CoA. ATP + Caffeate + CoA <=> AMP + Diphosphate + Caffeoyl-CoA (R01943, EC 6.2.1.12). Catalysed by 4-coumarate--CoA ligase: NCS57_00755000, NCS57_01298300.
  Quercetin <=> Isoquercitrin. Isoquercitrin + H2O <=> Quercetin + beta-D-Glucose (R13065, EC 3.2.1.21). Catalysed by beta-glucosidase: NCS57_00152800, NCS57_00176900, NCS57_00325500, NCS57_00349600, NCS57_00362800, NCS57_00377500, NCS57_00394400, NCS57_00473000, NCS57_00511600, NCS57_00644800, NCS57_00663600, NCS57_00679200, NCS57_00793800, NCS57_00795600, NCS57_00798600, NCS57_00845000, NCS57_00898500, NCS57_00926300, NCS57_00927200, NCS57_00929100, NCS57_01056900, NCS57_01162300, NCS57_01186200, NCS57_01187300, NCS57_01219800, NCS57_01295500, NCS57_01313800, NCS57_01333500, NCS57_01338900, NCS57_01343500, NCS57_01352700, NCS57_01395700, NCS57_01451500.
  Ferulate <=> Feruloyl-CoA. ATP + Ferulate + CoA <=> AMP + Diphosphate + Feruloyl-CoA (R02194, EC 6.2.1.12). Catalysed by 4-coumarate--CoA ligase: NCS57_00755000, NCS57_01298300.
  Sinapate <=> Sinapoyl-CoA. ATP + Sinapate + CoA <=> AMP + Diphosphate + Sinapoyl-CoA (R02221, EC 6.2.1.12). Catalysed by 4-coumarate--CoA ligase: NCS57_00755000, NCS57_01298300.
  5-Hydroxyferulic acid <=> 5-Hydroxyferuloyl-CoA. 5-Hydroxyferulic acid + CoA + ATP <=> 5-Hydroxyferuloyl-CoA + AMP + Diphosphate (R06583, EC 6.2.1.12). Catalysed by 4-coumarate--CoA ligase: NCS57_00755000, NCS57_01298300.
  4-Coumaryl alcohol <=> p-Hydroxyphenyl lignin (R04007, EC 1.11.1.21). Catalysed by catalase-peroxidase: NCS57_01347700, NCS57_01369400.
  Coniferyl alcohol <=> Guaiacyl lignin (R02596, EC 1.11.1.21). Catalysed by catalase-peroxidase: NCS57_01347700, NCS57_01369400.
  Sinapyl alcohol <=> Syringyl lignin (R03919, EC 1.11.1.21). Catalysed by catalase-peroxidase: NCS57_01347700, NCS57_01369400.
  D-Ribulose 5-phosphate <=> D-Ribulose. ATP + D-Ribulose <=> ADP + D-Ribulose 5-phosphate (R01526, EC 2.7.1.47). Catalysed by D-ribulokinase: NCS57_00038500.
  GMP <=> GDP. GDP + H2O <=> GMP + Orthophosphate (R00328, EC 3.6.1.5). Catalysed by Golgi apyrase: NCS57_00837500.
  GDP <=> GTP. GTP + H2O <=> GDP + Orthophosphate (R00335, EC 3.6.1.5). Catalysed by Golgi apyrase: NCS57_00837500.
  Guanosine 3'-diphosphate 5'-triphosphate <=> Guanosine 3',5'-bis(diphosphate). Guanosine 3'-diphosphate 5'-triphosphate + H2O <=> Guanosine 3',5'-bis(diphosphate) + Orthophosphate (R03409, EC 3.6.1.11). Catalysed by exopolyphosphatase: NCS57_01012000.
  GDP <=> GTP. GTP + Pyruvate <=> GDP + Phosphoenolpyruvate (R00430, EC 2.7.1.40). Catalysed by pyruvate kinase: NCS57_01105300.
  GTP <=> 3',5'-Cyclic GMP. GTP <=> 3',5'-Cyclic GMP + Diphosphate (R00434, EC 4.6.1.1). Catalysed by adenylate cyclase: NCS57_00060100.
  Xanthosine 5'-phosphate <=> Xanthosine. Xanthosine 5'-phosphate + H2O <=> Xanthosine + Orthophosphate (R02719, EC 3.1.3.5). Catalysed by 5'/3'-nucleotidase: NCS57_01456600.
  1,7-Dimethylxanthine <=> 1,7-Dimethyluric acid. 1,7-Dimethylxanthine + Oxygen + H2O <=> 1,7-Dimethyluric acid + Hydrogen peroxide (R07977, EC 1.17.3.2). Catalysed by xanthine dehydrogenase/oxidase: NCS57_00025300, NCS57_00662900.
  dGTP <=> dGMP. dGTP + H2O <=> dGMP + Diphosphate (R01855, EC 3.6.1.-). Catalysed by XTP/dITP diphosphohydrolase: NCS57_01111200.
  Deoxyguanosine <=> dGMP. dGMP + H2O <=> Deoxyguanosine + Orthophosphate (R01968, EC 3.1.3.5, 3.1.3.89). Catalysed by 5'/3'-nucleotidase: NCS57_01456600; 5'-deoxynucleotidase: NCS57_00410600.
  Dihydrofolate <=> Folate. Dihydrofolate + NAD+ <=> Folate + NADH + H+ (R02235, EC 1.5.1.3). Catalysed by dihydrofolate reductase: NCS57_00628300.
  Folate <=> Tetrahydrofolate. Tetrahydrofolate + 2 NAD+ <=> Folate + 2 NADH + 2 H+ (R00937, EC 1.5.1.3). Catalysed by dihydrofolate reductase: NCS57_00628300.
  Tetrahydrofolate <=> 10-Formyltetrahydrofolate. 10-Formyltetrahydrofolate + H2O <=> Formate + Tetrahydrofolate (R00944, EC 3.5.1.10). Catalysed by formyltetrahydrofolate deformylase: NCS57_00993800.
  5,10-Methylenetetrahydrofolate <=> 5-Methyltetrahydrofolate. 5-Methyltetrahydrofolate + NADP+ <=> 5,10-Methylenetetrahydrofolate + NADPH + H+ (R01224, EC 1.5.1.53). Catalysed by methylenetetrahydrofolate reductase (NADPH): NCS57_00269200, NCS57_01122500.
  Folinic acid <=> 5,10-Methenyltetrahydrofolate. ATP + Folinic acid + H+ <=> ADP + Orthophosphate + 5,10-Methenyltetrahydrofolate (R02301, EC 6.3.3.2). Catalysed by 5-formyltetrahydrofolate cyclo-ligase: NCS57_00258700.
  Tetrahydrofolate <=> 10-Formyltetrahydrofolate. L-Methionyl-tRNA + 10-Formyltetrahydrofolate <=> Tetrahydrofolate + N-Formylmethionyl-tRNA (R03940, EC 2.1.2.9). Catalysed by methionyl-tRNA formyltransferase: NCS57_00745700.
  Tetrahydrofolate <=> 5,10-Methenyltetrahydrofolate. 5'-Phosphoribosylglycinamide + 5,10-Methenyltetrahydrofolate + H2O <=> 5'-Phosphoribosyl-N-formylglycinamide + Tetrahydrofolate (R04326, EC 2.1.2.2). Catalysed by phosphoribosylglycinamide formyltransferase: NCS57_00045800.
  Folate <=> Tetrahydrofolate. Tetrahydrofolate + 2 NADP+ <=> Folate + 2 NADPH + 2 H+ (R00940, EC 1.5.1.3). Catalysed by dihydrofolate reductase: NCS57_00628300.
  Dihydrofolate <=> Folate. Dihydrofolate + NADP+ <=> Folate + NADPH + H+ (R02236, EC 1.5.1.3). Catalysed by dihydrofolate reductase: NCS57_00628300.
  Thiosulfate <=> Sulfite. Thiosulfate + Cyanide ion <=> Sulfite + Thiocyanate (R01931, EC 2.8.1.1). Catalysed by thiosulfate/3-mercaptopyruvate sulfurtransferase: NCS57_00032900.
  Sulfate <=> Adenylyl sulfate. ADP + Sulfate <=> Orthophosphate + Adenylyl sulfate (R00530, EC 2.7.7.5). Catalysed by sulfate adenylyltransferase (ADP) / ATP adenylyltransferase: NCS57_00644400.
  Adenylyl sulfate <=> P1,P4-Bis(5'-adenosyl)tetraphosphate. Adenylyl sulfate + ATP <=> Sulfate + P1,P4-Bis(5'-adenosyl)tetraphosphate (R01618, EC 2.7.7.53). Catalysed by sulfate adenylyltransferase (ADP) / ATP adenylyltransferase: NCS57_00644400.
  ADP <=> AMP. ADP + H2O <=> AMP + Orthophosphate (R00122, EC 3.6.1.5). Catalysed by Golgi apyrase: NCS57_00837500.
  AMP <=> Adenosine. ATP + Adenosine <=> ADP + AMP (R00185, EC 2.7.1.20). Catalysed by adenosine kinase: NCS57_00607700.
  AMP <=> Adenine. AMP + Diphosphate <=> Adenine + 5-Phospho-alpha-D-ribose 1-diphosphate (R00190, EC 2.4.2.7). Catalysed by adenine phosphoribosyltransferase: NCS57_00149000.
  P1,P4-Bis(5'-adenosyl)tetraphosphate <=> ADP. ADP + ATP <=> Orthophosphate + P1,P4-Bis(5'-adenosyl)tetraphosphate (R00126, EC 2.7.7.53). Catalysed by sulfate adenylyltransferase (ADP) / ATP adenylyltransferase: NCS57_00644400.
  ATP <=> 3',5'-Cyclic AMP. ATP <=> 3',5'-Cyclic AMP + Diphosphate (R00089, EC 4.6.1.1). Catalysed by adenylate cyclase: NCS57_00060100.
  dATP <=> dADP. dATP + Pyruvate <=> dADP + Phosphoenolpyruvate (R01138, EC 2.7.1.40). Catalysed by pyruvate kinase: NCS57_01105300.
  dADP <=> dAMP. ATP + dAMP <=> ADP + dADP (R01547, EC 2.7.4.3). Catalysed by adenylate kinase: NCS57_00710400; adenylate kinase: NCS57_01111300.
  dAMP <=> Deoxyadenosine. dAMP + H2O <=> Deoxyadenosine + Orthophosphate (R02088, EC 3.1.3.5, 3.1.3.89). Catalysed by 5'/3'-nucleotidase: NCS57_01456600; 5'-deoxynucleotidase: NCS57_00410600.
  Deoxyadenosine <=> Deoxyinosine. Deoxyadenosine + H2O <=> Deoxyinosine + Ammonia (R02556, EC 3.5.4.4). Catalysed by adenosine deaminase: NCS57_00472300; adenosine deaminase CECR1: NCS57_00305600, NCS57_00738800.
  Sulfite <=> Sulfate. Sulfite + Oxygen + H2O <=> Sulfate + Hydrogen peroxide (R00533, EC 1.8.3.1). Catalysed by sulfite oxidase: NCS57_00200200, NCS57_01107300.
  Hydrogen sulfide <=> S-Sulfanylglutathione. Hydrogen sulfide + Glutathione + Quinone <=> S-Sulfanylglutathione + Hydroquinone (R11929, EC 1.8.5.8). Catalysed by eukaryotic sulfide quinone oxidoreductase: NCS57_01413700.
  L-Methionine <=> L-Methionine S-oxide. L-Methionine + Thioredoxin disulfide + H2O <=> L-Methionine S-oxide + Thioredoxin (R02025, EC 1.8.4.14). Catalysed by L-methionine (R)-S-oxide reductase: NCS57_00737700.
  1-(5'-Phosphoribosyl)-5-amino-4-imidazolecarboxamide <=> 5-Amino-4-imidazolecarboxyamide. 1-(5'-Phosphoribosyl)-5-amino-4-imidazolecarboxamide + Diphosphate <=> 5-Amino-4-imidazolecarboxyamide + 5-Phospho-alpha-D-ribose 1-diphosphate (R04378, EC 2.4.2.7). Catalysed by adenine phosphoribosyltransferase: NCS57_00149000.
  Hypoxanthine <=> Adenine. Adenine + H2O <=> Hypoxanthine + Ammonia (R01244, EC 3.5.4.2). Catalysed by adenine deaminase: NCS57_00024900, NCS57_01208900, NCS57_01460700.
  Dimethylallyl diphosphate <=> tRNA containing 6-isopentenyladenosine. Dimethylallyl diphosphate + tRNA adenine <=> Diphosphate + tRNA containing 6-isopentenyladenosine (R01122, EC 2.5.1.75). Catalysed by tRNA dimethylallyltransferase: NCS57_00999600.
